Path2Models BMID000000140569: Stilbenoid, diarylheptanoid and gingerol biosynthesis
Organism: Synechococcus sp. (strain CC9605)
1 reaction and 1 gene.
The model assigns no subsystems; reactions are grouped by the KEGG pathway of their KEGG reaction, so a group may be only a fragment of its pathway. Arrows are two-way because the pipeline did not curate directions.

reaction | equation | compartment | EC | gene rule | PMID
MNXR59619_i: R04257 | piceatannol <-> trans-resveratrol | intracellular | 1.14.-.- | Syncc9605_1529 | -